One subsystem of KBase model GCF_000014385.1, a genome-scale metabolic model of Oenococcus oeni PSU-1: 5 reactions and 5 genes.
The model file names no subsystems; reactions are grouped by the subsystem or pathway that their identifiers have in BiGG, VMH, KEGG or MetaCyc, so a group may be only a fragment of its pathway.

1. dTTP:alpha-D-glucose-1-phosphate thymidylyltransferase, EC 2.7.7.24
   Glucose-1-phosphate + TTP ⇌ PPi + dTDPglucose  (cytosol)
   Genes: OEOE_RS07000

2. dTDPglucose 4,6-hydro-lyase, EC 4.2.1.46
   dTDPglucose → H2O + dTDP-4-oxo-6-deoxy-D-glucose  (cytosol)
   Genes: OEOE_RS06990

3. dTDP-4-dehydro-6-deoxy-D-glucose 3,5-epimerase, EC 5.1.3.13
   dTDP-4-oxo-6-deoxy-D-glucose ⇌ dTDP-4-oxo-L-rhamnose  (cytosol)
   Genes: OEOE_RS06995

4. dTDP-6-deoxy-L-mannose:NADP+ 4-oxidoreductase, EC 1.1.1.133
   NADP + dTDP-rhamnose ⇌ NADPH + H+ + dTDP-4-oxo-L-rhamnose  (cytosol)
   Genes: OEOE_RS06980

5. ATP:D-glucose 6-phosphotransferase, EC 2.7.1.1, 2.7.1.2
   ATP + D-Glucose ⇌ ADP + H+ + D-glucose-6-phosphate  (cytosol)
   Genes: OEOE_RS04415

Genes: OEOE_RS06995, OEOE_RS06990, OEOE_RS07000, OEOE_RS04415, OEOE_RS06980

Subsystem: Streptomycin biosynthesis